Pathway: Viral life cycle - HIV-1 - Neisseria meningitidis Z2491 (serogroup A)
KEGG pathway nma03250
Organism: Neisseria meningitidis Z2491 (serogroup A) (Prokaryotes > Bacteria > Betaproteobacteria > Neisseria)
Projected from a reference pathway through KEGG orthologs, so not all of it need apply to this organism.
Class: Genetic Information Processing > Information processing in viruses

[Genes]
* NMA1469: putative peptidyl-prolyl cis-trans isomerase [K03767; EC 5.2.1.8]
